Cardiolipin Biosynthesis CL(22:5(4Z,7Z,10Z,13Z,16Z)/16:1(9Z)/18:2(9Z,12Z)/16:1(9Z)) (SMP0316870, PW322536)

Organism: Mus musculus
Category: Metabolite Pathway / Metabolic
Propagated by homology from PW238564

Summary:
Cardiolipin (CL) is an important component of the inner mitochondrial membrane where it constitutes about 20% of the total lipid composition. It is essential for the optimal function of numerous enzymes that are involved in mitochondrial energy metabolism (Wikipedia). Cardiolipin biosynthesis occurs mainly in the mitochondria, but there also exists an alternative synthesis route for CDP-diacylglycerol that takes place in the endoplasmic reticulum. This second route may supplement this pathway. All membrane-localized enzymes are coloured dark green in the image. First, dihydroxyacetone phosphate (or glycerone phosphate) from glycolysis is used by the cytosolic enzyme glycerol-3-phosphate dehydrogenase [NAD(+)] to synthesize sn-glycerol 3-phosphate. Second, the mitochondrial outer membrane enzyme glycerol-3-phosphate acyltransferase esterifies an acyl-group to the sn-1 position of sn-glycerol 3-phosphate to form 1-acyl-sn-glycerol 3-phosphate (lysophosphatidic acid or LPA). Third, the enzyme 1-acyl-sn-glycerol-3-phosphate acyltransferase converts LPA into phosphatidic acid (PA or 1,2-diacyl-sn-glycerol 3-phosphate) by esterifying an acyl-group to the sn-2 position of the glycerol backbone. PA is then transferred to the inner mitochondrial membrane to continue cardiolipin synthesis. Fourth, magnesium-dependent phosphatidate cytidylyltransferase catalyzes the conversion of PA into CDP-diacylglycerol. Fifth, CDP-diacylglycerol--glycerol-3-phosphate 3-phosphatidyltransferase synthesizes phosphatidylglycerophosphate (PGP). Sixth, phosphatidylglycerophosphatase and protein-tyrosine phosphatase dephosphorylates PGP to form phosphatidylglycerol (PG). Last, cardiolipin synthase catalyzes the synthesis of cardiolipin by transferring a phosphatidyl group from a second CDP-diacylglycerol to PG. It requires a divalent metal cation cofactor.

Proteins:
Glycerol-3-phosphate dehydrogenase [NAD(+)], cytoplasmic (Gpd1, P13707); Glycerol-3-phosphate dehydrogenase [NAD(+)], cytoplasmic (Gpd1, Q5DTS5); 1-Acyl-sn-glycerol-3-phosphate acyltransferase epsilon (Agpat5, Q9D1E8); 1-acyl-sn-glycerol-3-phosphate acyltransferase epsilon (Agpat5, Q8CGN6); Phosphatidate cytidylyltransferase 2 (Cds2, Q99L43); Phosphatidate cytidylyltransferase 2 (Cds2, Q6NSU1); CDP-diacylglycerol--glycerol-3-phosphate 3-phosphatidyltransferase, mitochondrial (Pgs1, Q8BHF7); CDP-diacylglycerol--glycerol-3-phosphate 3-phosphatidyltransferase, mitochondrial (Pgs1, Q8R4R7); Phosphatidylglycerophosphatase and protein-tyrosine phosphatase 1 (Ptpmt1, Q66GT5); Phosphatidylglycerophosphatase and protein-tyrosine phosphatase 1 (Ptpmt1, Q9D622); Glycerol-3-phosphate acyltransferase; Cardiolipin synthase

Genes in the diagram:
Gpam, Crls1

Metabolites:
CDP-DG(18:2(9Z,12Z)/16:1(9Z)); CDP-DG(22:5(4Z,7Z,10Z,13Z,16Z)/16:1(9Z)); Coenzyme A; Cytidine monophosphate; Cytidine triphosphate; Dihydroxyacetone phosphate; Glycerol 3-phosphate; Hydrogen Ion; LysoPA(22:5(4Z,7Z,10Z,13Z,16Z)/0:0); NAD; NADH; Osbondoyl-CoA; PA(22:5(4Z,7Z,10Z,13Z,16Z)/16:1(9Z)); Palmitoleyl-CoA; PG(16:0/16:0); PGP(22:5(4Z,7Z,10Z,13Z,16Z)/16:1(9Z)); Phosphate; Pyrophosphate; Water

Reactions among these elements:
1. Dihydroxyacetone phosphate + NADH => Glycerol 3-phosphate + NAD; enzyme: Glycerol-3-phosphate dehydrogenase [NAD(+)], cytoplasmic (Gpd1)
2. Osbondoyl-CoA + Glycerol 3-phosphate => Coenzyme A + LysoPA(22:5(4Z,7Z,10Z,13Z,16Z)/0:0); enzyme: Glycerol-3-phosphate acyltransferase (Gpam)
3. LysoPA(22:5(4Z,7Z,10Z,13Z,16Z)/0:0) + Palmitoleyl-CoA => PA(22:5(4Z,7Z,10Z,13Z,16Z)/16:1(9Z)) + Coenzyme A; enzyme: 1-Acyl-sn-glycerol-3-phosphate acyltransferase epsilon (Agpat5)
4. Cytidine triphosphate + PA(22:5(4Z,7Z,10Z,13Z,16Z)/16:1(9Z)) => Pyrophosphate + CDP-DG(22:5(4Z,7Z,10Z,13Z,16Z)/16:1(9Z)); enzyme: Phosphatidate cytidylyltransferase 2 (Cds2)
5. CDP-DG(22:5(4Z,7Z,10Z,13Z,16Z)/16:1(9Z)) + Glycerol 3-phosphate => PGP(22:5(4Z,7Z,10Z,13Z,16Z)/16:1(9Z)) + Cytidine monophosphate; enzyme: CDP-diacylglycerol--glycerol-3-phosphate 3-phosphatidyltransferase, mitochondrial (Pgs1)

References:
PMID 3027100, PMID 3755721, PMID 3015943, PMID 1721057, PMID 16682971, PMID 16141072